One subsystem of Nostoc-punctiforme (paromita98/RECONSTRUCTION-OF-GENOME-SCALE-METABOLIC-MODEL), a genome-scale metabolic model of Nostoc punctiforme: 23 reactions and 5 genes.

- Ribose 1-phosphate <-> ribose-5-phosphate in the cytosol. D-Ribose 1,5-phosphomutase (EC 5.4.2.2, 2.7.5.1), no gene assigned.
- ATP + beta-D-Glucose -> H+ + ADP + beta-D-Glucose 6-phosphate in the cytosol. ATP:beta-D-glucose 6-phosphotransferase (EC 2.7.1.1, 2.7.1.2), no gene assigned.
- D-glucose-6-phosphate <-> beta-D-Glucose 6-phosphate in the cytosol. alpha-D-Glucose 6-phosphate ketol-isomerase (EC 5.3.1.9), encoded by NC_010628_1_4940007_4941527.
- beta-D-Glucose 6-phosphate <-> D-fructose-6-phosphate in the cytosol. beta-D-Glucose 6-phosphate ketol-isomerase (EC 5.3.1.9), encoded by NC_010628_1_4940007_4941527.
- UDP-glucose + D-fructose-6-phosphate -> UDP + 6-Phosphosucrose in the cytosol. UDPglucose:D-fructose-6-phosphate 2-alpha-D-glucosyltransferase (EC 2.4.1.14), encoded by NC_010628_1_5843397_5844791.
- H2O + 6-Phosphosucrose -> Phosphate + Sucrose in the cytosol. sucrose-6F-phosphate phosphohydrolase (EC 3.1.3.24), encoded by NC_010628_1_4490892_4490410.
- UDP-glucose + 6-O-phosphonato-beta-D-fructofuranose <-> UDP + 6-Phosphosucrose in the cytosol. UDP-glucose:D-fructose-6-phosphate 2-alpha-D-glucosyltransferase (EC 2.4.1.14), encoded by NC_010628_1_5843397_5844791.
- D-glucose-6-phosphate <-> D-fructose-6-phosphate in the cytosol. D-glucose-6-phosphate aldose-ketose-isomerase (EC 5.3.1.9), encoded by NC_010628_1_4940007_4941527.
- Glucose-1-phosphate <-> beta-D-Glucose 6-phosphate in the cytosol. alpha-D-glucose 1,6-phosphomutase (EC 5.4.2.2, 2.7.5.1), no gene assigned.
- alpha-D-Hexose 1-phosphate <-> alpha-D-Hexose 6-phosphate in the cytosol. alpha-D-Hexose 1-phosphate 1,6-phosphomutase (EC 5.4.2.2, 2.7.5.1), no gene assigned.
- Phosphate + Starch -> Glucose-1-phosphate + Amylose in the cytosol. 1,4-alpha-D-Glucan:orthophosphate alpha-D-glucosyltransferase (EC 2.4.1.1), encoded by NC_010628_1_6341400_6343478.
- UTP + Glucose-1-phosphate <-> PPi + UDP-glucose in the cytosol. UTP:alpha-D-glucose-1-phosphate uridylyltransferase (EC 2.7.7.64, 2.7.7.9), no gene assigned.
- Glucose-1-phosphate <-> D-glucose-6-phosphate in the cytosol. alpha-D-Glucose 1-phosphate 1,6-phosphomutase (EC 5.4.2.2, 2.7.5.1), no gene assigned.
- Phosphate + branching glycogen <-> Glucose-1-phosphate + glycogen(n-1)branch in the cytosol. glycogen phosphorylase (EC 2.4.1.1), encoded by NC_010628_1_6341400_6343478.
- Maltose + Amylotriose <-> D-Glucose + Maltotetraose in the cytosol. Amylomaltase (maltotriose) (EC 2.4.1.25, 2.4.1.3), encoded by NC_010628_1_7182824_7184314.
- D-Glucose + ATP -> H+ + ADP + D-glucose-6-phosphate in the cytosol. ATP:D-glucose 6-phosphotransferase (EC 2.7.1.1, 2.7.1.2), no gene assigned.
- Maltose + Maltotetraose <-> D-Glucose + Maltopentaose in the cytosol. Amylomaltase (maltotetraose) (EC 2.4.1.25, 2.4.1.3), encoded by NC_010628_1_7182824_7184314.
- Maltose + Maltopentaose <-> D-Glucose + Maltohexaose in the cytosol. Amylomaltase (maltopentaose) (EC 2.4.1.25, 2.4.1.3), encoded by NC_010628_1_7182824_7184314.
- Maltose + Maltohexaose <-> D-Glucose + Maltoheptaose in the cytosol. Amylomaltase (maltohexaose) (EC 2.4.1.25, 2.4.1.3), encoded by NC_010628_1_7182824_7184314.
- Ribose 1-phosphate <-> alpha-D-Ribose 5-phosphate in the cytosol. D-Ribose 1,5-phosphomutase (EC 5.4.2.2, 2.7.5.1), no gene assigned.
- ATP + ALPHA-D-GLUCOSE -> H+ + ADP + 6-O-phosphonato-alpha-D-glucopyranose in the cytosol. ATP:alpha-D-glucose 6-phosphotransferase (EC 2.7.1.1, 2.7.1.2), no gene assigned.
- 6-O-phosphonato-alpha-D-glucopyranose <-> 6-O-phosphonato-beta-D-fructofuranose in the cytosol. alpha-D-Glucose 6-phosphate ketol-isomerase (EC 5.3.1.9), encoded by NC_010628_1_4940007_4941527.
- Phosphate + Dextrin -> Glucose-1-phosphate + Amylose in the cytosol. R06185 (EC 2.4.1.1), encoded by NC_010628_1_6341400_6343478.

Subsystem: sucrose biosynthesis II